Peptidoglycan biosynthesis in Staphylococcus caprae
Subsystem of 29380.14 (emmamglass/ProbioticsAndWomensHealth), a genome-scale metabolic model of Staphylococcus caprae. It holds 7 reactions and 9 genes.
The model file names no subsystems; reactions are grouped by the subsystem or pathway that their identifiers have in BiGG, VMH, KEGG or MetaCyc, so a group may be only a fragment of its pathway.
Identifiers like scar:DWB96_07160 are KEGG genes, often of other species, which seem to stand in for this genome's matching genes.

- Bactoprenyl diphosphate + H2O => Phosphate + 2 H+ + Undecaprenylphosphate in the cytosol. Undecaprenyl-diphosphate phosphohydrolase (EC 3.6.1.27), encoded by scar:DWB96_07160 or bkw:BkAM31D_11705 or scar:DWB96_10820.
- UDPMurAc(oyl-L-Ala-D-gamma-Glu-L-Lys-D-Ala-D-Ala) + Undecaprenylphosphate <=> MurAc(oyl-L-Ala-D-gamma-Glu-L-Lys-D-Ala-D-Ala)-diphospho- undecaprenol + UMP in the cytosol. Udpmurac(Oyl-L-Ala-D-Gamma-Glu-L-Lys-D-Ala-D-Ala):Undecaprenyl-Phosphate Phospho-N-Acetylmuramoyl-Pentapeptide-Transferase (EC 2.7.8.13), encoded by scar:DWB96_08490.
- Undecaprenylphosphate + UDP-N-acetylmuramoyl-L-alanyl-D-glutamyl-6-carboxy-L-lysyl-D-alanyl- D-alanine <=> UMP + Undecaprenyl-diphospho-N-acetylmuramoyl-L-alanyl-D-glutamyl-meso-2-6-diaminopimeloyl-D-alanyl-D-alanine in the cytosol. Udp-N-Acetylmuramoyl-L-Alanyl-Gamma-D-Glutamyl-Meso-2,6-Diaminopimeloyl-D-Alanyl-D-Alanine:Undecaprenyl-Phosphate Phospho-N-Acetylmuramoyl-Pentapeptide-Transferase (EC 2.7.8.13), encoded by scar:DWB96_08490.
- Undecaprenyl-diphospho-N-acetylmuramoyl-L-alanyl-D-glutamyl-meso-2-6-diaminopimeloyl-D-alanyl-D-alanine + UDP-N-acetylglucosamine <=> Undecaprenyl-diphospho-N-acetylmuramoyl--N-acetylglucosamine-L-ala-D-glu-meso-2-6-diaminopimeloyl-D-ala-D-ala + UDP in the cytosol. Udp-N-Acetyl-D-Glucosamine:Undecaprenyl-Diphospho-N-Acetylmuramoyl-L-Alanyl-Gamma-D-Glutamyl-Meso-2,6-Diaminopimeloyl-D-Alanyl-D-Alanine 4-Beta-N-Acetylglucosaminlytransferase (EC 2.4.1.227), encoded by scar:DWB96_07155.
- MurAc(oyl-L-Ala-D-gamma-Glu-L-Lys-D-Ala-D-Ala)-diphospho- undecaprenol + UDP-N-acetylglucosamine <=> Undecaprenyl-diphospho-N-acetylmuramoyl-(N-acetylglucosamine)-L-alanyl-gamma-D-glutamyl-L-lysyl-D-alanyl-D-alanine + UDP in the cytosol. Udp-N-Acetyl-D-Glucosamine:N-Acetyl-Alpha-D-Muramyl(Oyl-L-Ala-Gamma-D-Glu-L-Lys-D-Ala-D-Ala)-Diphosphoundecaprenol 4-Beta-N-Acetylglucosaminlytransferase (EC 2.4.1.227), encoded by scar:DWB96_07155.
- L-Lysine + UDP-N-acetylmuramoyl-L-alanyl-D-glutamate + ATP => UDP-N-acetylmuramoyl-L-alanyl-D-glutamyl-L-lysine + ADP + Phosphate + H+ in the cytosol. Udp-N-Acetylmuramoyl-L-Alanyl-D-Glutamate:L-Lysine Gamma-Ligase (Adp-Forming) (EC 6.3.2.7), encoded by scar:DWB96_09560.
- UDP-N-acetylmuramoyl-L-alanyl-D-glutamyl-L-lysine + ATP + Ala-Ala <=> UDP-N-acetylmuramoyl-L-alanyl-D-glutamyl-L-lysyl-D-alanyl-D-alanine + ADP + Phosphate + H+ in the cytosol. Udp-N-Acetylmuramoyl-L-Alanyl-D-Glutamyl-L-Lysine:Alanyl-D-Alanine Ligase (Adp-Forming) (EC 6.3.2.10), encoded by halk:CUU95_12670 or slac:SKTS_14590 or scar:DWB96_04260.